One subsystem of Path2Models BMID000000141555, a genome-scale metabolic model of Staphylococcus aureus (strain MRSA252): 13 reactions and 5 genes.
The model assigns no subsystems; reactions are grouped by the KEGG pathway of their KEGG reaction, so a group may be only a fragment of its pathway. Arrows are two-way because the pipeline did not curate directions.

- CoA + 3-oxohexanoyl-CoA <-> acetyl-CoA(4-) + butanoyl-CoA in the intracellular. butanoyl-CoA:acetyl-CoA C-butanoyltransferase (EC 2.3.1.155, 2.3.1.16, 2.3.1.9), encoded by SAR0351 or SAR0581 or SAR0223. KEGG R01177.
- CoA + 3-oxooctanoyl-CoA <-> acetyl-CoA(4-) + hexanoyl-CoA in the intracellular. Hexanoyl-CoA:acetyl-CoA C-acyltransferase (EC 2.3.1.155, 2.3.1.16, 2.3.1.9), encoded by SAR0223. KEGG R04747.
- CoA + 3-oxodecanoyl-CoA <-> acetyl-CoA(4-) + octanoyl-CoA(4-) in the intracellular. Octanoyl-CoA:acetyl-CoA C-acyltransferase (EC 2.3.1.155, 2.3.1.16, 2.3.1.9), encoded by SAR0223. KEGG R03778.
- CoA + 3-oxolauroyl-CoA <-> acetyl-CoA(4-) + decanoyl-CoA in the intracellular. Decanoyl-CoA:acetyl-CoA C-acyltransferase (EC 2.3.1.155, 2.3.1.16, 2.3.1.9), encoded by SAR0223. KEGG R04742.
- CoA + 3-oxotetradecanoyl-CoA <-> acetyl-CoA(4-) + lauroyl-CoA(4-) in the intracellular. Lauroyl-CoA:acetyl-CoA C-acyltransferase (EC 2.3.1.155, 2.3.1.16, 2.3.1.9), encoded by SAR0223. KEGG R03858.
- CoA + 3-oxopalmitoyl-CoA(4-) <-> acetyl-CoA(4-) + myristoyl-CoA(4-) in the intracellular. myristoyl-CoA:acetylCoA C-myristoyltransferase (EC 2.3.1.155, 2.3.1.16, 2.3.1.9), encoded by SAR0223. KEGG R03991.
- H(+) + NADH(2-) + 3-oxohexanoyl-CoA <-> (S)-3-hydroxyhexanoyl-CoA + NAD(+) in the intracellular. (S)-hydroxyhexanoyl-CoA:NAD+ oxidoreductase (EC 1.1.1.211, 1.1.1.35), encoded by SAR0224. KEGG R04748.
- H(+) + NADH(2-) + 3-oxooctanoyl-CoA <-> (S)-3-hydroxyoctanoyl-CoA + NAD(+) in the intracellular. (S)-hydroxyoctanoyl-CoA:NAD+ oxidoreductase (EC 1.1.1.211, 1.1.1.35), encoded by SAR0224. KEGG R04745.
- H(+) + NADH(2-) + 3-oxodecanoyl-CoA <-> (S)-3-hydroxydecanoyl-CoA + NAD(+) in the intracellular. (S)-hydroxydecanoyl-CoA:NAD+ oxidoreductase (EC 1.1.1.211, 1.1.1.35), encoded by SAR0224. KEGG R04743.
- H(+) + NADH(2-) + 3-oxolauroyl-CoA <-> (S)-3-hydroxylauroyl-CoA + NAD(+) in the intracellular. (S)-3-hydroxydodecanoyl-CoA:NAD+ oxidoreductase (EC 1.1.1.211, 1.1.1.35), encoded by SAR0224. KEGG R04741.
- H(+) + NADH(2-) + 3-oxotetradecanoyl-CoA <-> (S)-3-hydroxytetradecanoyl-CoA + NAD(+) in the intracellular. (S)-3-Hydroxytetradecanoyl-CoA:NAD+ oxidoreductase (EC 1.1.1.211, 1.1.1.35), encoded by SAR0224. KEGG R04739.
- H(+) + NADH(2-) + 3-oxopalmitoyl-CoA(4-) <-> NAD(+) + (S)-3-hydroxypalmitoyl-CoA in the intracellular. (S)-3-Hydroxyhexadecanoyl-CoA:NAD+ oxidoreductase (EC 1.1.1.211, 1.1.1.35), encoded by SAR0224. KEGG R04737.
- H2O + palmitoyl-CoA <-> H(+) + palmitate + CoA in the intracellular. Palmitoyl-CoA hydrolase (EC 3.1.2.2, 3.1.2.22), encoded by SAR0226. KEGG R01274.

Subsystem: Fatty acid elongation